Phosphatidylcholine Biosynthesis PC(18:2(9Z,12Z)/18:2(9Z,12Z)) (SMP0070186, PW071202)

Organism: Mus musculus
Category: Metabolite Pathway / Metabolic
Propagated by homology from PW015326

Steps
1. PS(18:2(9Z,12Z)/18:2(9Z,12Z)) => Carbon dioxide + PE(18:2(9Z,12Z)/18:2(9Z,12Z)); catalyst: Phosphatidylserine decarboxylase proenzyme, mitochondrial (Pisd)
2. Transport: PE(18:2(9Z,12Z)/18:2(9Z,12Z)) [Endoplasmic Reticulum Membrane] => PE(18:2(9Z,12Z)/18:2(9Z,12Z)) [Mitochondrial membrane]
3. Transport: PE(18:2(9Z,12Z)/18:2(9Z,12Z)) [Mitochondrial Inner Membrane] => PE(18:2(9Z,12Z)/18:2(9Z,12Z)) [Mitochondrial membrane]
4. PE(18:2(9Z,12Z)/18:2(9Z,12Z)) + S-Adenosylmethionine => PE-NMe(18:2(9Z,12Z)/18:2(9Z,12Z)) + S-Adenosylhomocysteine; catalyst: Phosphatidylethanolamine N-methyltransferase (Pemt)
5. PE-NMe(18:2(9Z,12Z)/18:2(9Z,12Z)) + S-Adenosylmethionine => S-Adenosylhomocysteine + PE-NMe2(18:2(9Z,12Z)/18:2(9Z,12Z)); catalyst: Phosphatidylethanolamine N-methyltransferase (Pemt); EC 2.1.1.71
6. PE-NMe2(18:2(9Z,12Z)/18:2(9Z,12Z)) + S-Adenosylmethionine => S-Adenosylhomocysteine + PC(18:2(9Z,12Z)/18:2(9Z,12Z)); catalyst: Phosphatidylethanolamine N-methyltransferase (Pemt); EC 2.1.1.71
7. Transport: PC(18:2(9Z,12Z)/18:2(9Z,12Z)) [Endoplasmic Reticulum Membrane] => PC(18:2(9Z,12Z)/18:2(9Z,12Z)) [Mitochondrial membrane]
8. Ethanolamine + Adenosine triphosphate => Adenosine diphosphate + Hydrogen Ion + O-Phosphoethanolamine; catalyst: Choline kinase alpha (Chka); EC 2.7.1.82
9. Cytidine triphosphate + O-Phosphoethanolamine => CDP-Ethanolamine + Pyrophosphate; catalyst: Ethanolamine-phosphate cytidylyltransferase (Pcyt2); EC 2.7.7.14
10. DG(18:2(9Z,12Z)/18:2(9Z,12Z)/0:0) + CDP-Ethanolamine => Cytidine monophosphate + PE(18:2(9Z,12Z)/18:2(9Z,12Z)); catalyst: Choline/ethanolaminephosphotransferase 1 (Cept1)
11. Choline + Adenosine triphosphate => Adenosine diphosphate + Phosphorylcholine; catalyst: Choline kinase alpha (Chka)
12. Cytidine triphosphate + Phosphorylcholine => CDP-Choline + Pyrophosphate; catalyst: Choline-phosphate cytidylyltransferase A (Pcyt1a); EC 2.7.7.15
13. DG(18:2(9Z,12Z)/18:2(9Z,12Z)/0:0) + CDP-Choline => Cytidine monophosphate + PC(18:2(9Z,12Z)/18:2(9Z,12Z)) + Hydrogen Ion; catalyst: Choline/ethanolaminephosphotransferase 1 (Cept1)

Proteins
Choline-phosphate cytidylyltransferase A (Pcyt1a, P49586); Ethanolamine-phosphate cytidylyltransferase (Pcyt2, Q922E4); Choline kinase alpha (Chka, O54804); Choline/ethanolaminephosphotransferase 1 (Cept1, Q8BGS7); Phosphatidylethanolamine N-methyltransferase (Pemt, Q61907); Phosphatidylserine decarboxylase proenzyme, mitochondrial (Pisd, Q8BSF4)

Metabolites
Adenosine diphosphate; Adenosine triphosphate; CDP-Choline; CDP-Ethanolamine; Carbon dioxide; Choline; Cytidine monophosphate; Cytidine triphosphate; DG(18:2(9Z,12Z)/18:2(9Z,12Z)/0:0); Ethanolamine; Hydrogen Ion; O-Phosphoethanolamine; PC(18:2(9Z,12Z)/18:2(9Z,12Z)); PE(18:2(9Z,12Z)/18:2(9Z,12Z)); PE-NMe(18:2(9Z,12Z)/18:2(9Z,12Z)); PE-NMe2(18:2(9Z,12Z)/18:2(9Z,12Z)); PS(18:2(9Z,12Z)/18:2(9Z,12Z)); Phosphorylcholine; Pyrophosphate; S-Adenosylhomocysteine; S-Adenosylmethionine

Summary
Phosphatidylcholines (PC) are a class of phospholipids that incorporate a phosphocholine headgroup into a diacylglycerol backbone. They are the most abundant phospholipid in eukaryotic cell membranes and has both structural and signalling roles. In eukaryotes, there exist two phosphatidylcholine biosynthesis pathways: the Kennedy pathway and the methylation pathway. The Kennedy pathway begins with the direct phosphorylation of free choline into phosphocholine followed by conversion into CDP-choline and subsequently phosphatidylcholine. It is the major synthesis route in animals. The methylation pathway involves the 3 successive methylations of phosphatidylethanolamine to form phosphatidylcholine. The first reaction of the Kennedy pathway involves the cytosol-localized enzyme choline/ethanolamine kinase catalyzing the conversion of choline into phosphocholine. Second, choline-phosphate cytidylyltransferase, localized to the endoplasmic reticulum membrane, catalyzes the conversion of phosphocholine to CDP-choline. Last, choline/ethanolaminephosphotransferase catalyzes phosphatidylcholine biosynthesis from CDP-choline. It requires either magnesium or manganese ions as cofactors. A parallel Kennedy pathway forms phosphatidylethanolamine from ethanolamine - the only difference being a different enzyme, ethanolamine-phosphate cytidylyltransferase, catalyzing the second step. Phosphatidylethanolamine is also synthesized from phosphatidylserine in the mitochondrial membrane by phosphatidylserine decarboxylase. Phosphatidylethanolamine funnels into the methylation pathway in which phosphatidylethanolamine N-methyltransferase (PEMT) then catalyzes three sequential N-methylation steps to convert phosphatidylethanolamine to phosphatidylcholine. PEMT uses S-adenosyl-L-methionine as a methyl donor.

References
PMID 15489334, PMID 21183079, PMID 19468303, PMID 15161093, PMID 12693553